One subsystem of Mergem of iABA974 (mergem v1.1.0) (AzizBenA/iABA974_SoF1_GEM), a genome-scale metabolic model of an organism or community that the file does not name: 27 reactions and 27 genes.
The model file names no subsystems; reactions are grouped by the subsystem or pathway that their identifiers have in BiGG, VMH, KEGG or MetaCyc, so a group may be only a fragment of its pathway.

1. GABA transport via ABC system  periplasm
   4-Aminobutanoate [periplasm] + ATP [cytosol] + H2O [cytosol] → 4-Aminobutanoate [cytosol] + ADP [cytosol] + H+ [cytosol] + Phosphate [cytosol]
   Genes: AAFOLC_02605

2. Cis 4 Hydroxy D proline transport via ABC system
   Cis 4 Hydroxy D proline [periplasm] + ATP [cytosol] + H2O [cytosol] → Cis 4 Hydroxy D proline [cytosol] + ADP [cytosol] + H+ [cytosol] + Phosphate [cytosol]
   Genes: AAFOLC_18310

3. Trans 4 Hydroxy D proline transport via ABC system
   Trans 4 Hydroxy L proline [periplasm] + ATP [cytosol] + H2O [cytosol] → Trans 4 Hydroxy L proline [cytosol] + ADP [cytosol] + H+ [cytosol] + Phosphate [cytosol]
   Genes: AAFOLC_18310

4. L Alaninylglutamate  LalaLglu  transport via ABC system  periplasm, EC 3.6.3.23
   L-alanine-L-glutamate [periplasm] + ATP [cytosol] + H2O [cytosol] → L-alanine-L-glutamate [cytosol] + ADP [cytosol] + H+ [cytosol] + Phosphate [cytosol]
   Genes: AAFOLC_10560 and AAFOLC_10570 and AAFOLC_17460

5. L Alaninylhistidine  Ala His  transport via ABC system  periplasm
   L alaninylhistidine [periplasm] + ATP [cytosol] + H2O [cytosol] → ADP [cytosol] + L alaninylhistidine [cytosol] + H+ [cytosol] + Phosphate [cytosol]
   Genes: AAFOLC_10560 and AAFOLC_10570 and AAFOLC_17460

6. L Alaninylleucine  Ala Leu  transport via ABC system  periplasm
   L alaninylleucine [periplasm] + ATP [cytosol] + H2O [cytosol] → ADP [cytosol] + L alaninylleucine [cytosol] + H+ [cytosol] + Phosphate [cytosol]
   Genes: AAFOLC_10560 and AAFOLC_10570 and AAFOLC_17460

7. L Alaninylthreonine  Ala thr  transport via ABC system  periplasm
   L alaninylthreonine [periplasm] + ATP [cytosol] + H2O [cytosol] → ADP [cytosol] + L alaninylthreonine [cytosol] + H+ [cytosol] + Phosphate [cytosol]
   Genes: AAFOLC_10560 and AAFOLC_10570 and AAFOLC_17460

8. L Alaninyltryptophan  Ala Trp  transport via ABC system  periplasm
   L alaninyltryptophan [periplasm] + ATP [cytosol] + H2O [cytosol] → ADP [cytosol] + L alaninyltryptophan [cytosol] + H+ [cytosol] + Phosphate [cytosol]
   Genes: AAFOLC_10560 and AAFOLC_10570 and AAFOLC_17460

9. Carnosine transport via ABC system  periplasm, EC 3.6.3.23
   ATP [cytosol] + L-Carnosine [periplasm] + H2O [cytosol] → ADP [cytosol] + L-Carnosine [cytosol] + H+ [cytosol] + Phosphate [cytosol]
   Genes: AAFOLC_10560 and AAFOLC_10570 and AAFOLC_17460

10. D leucine transport via ABC system  periplasm
   ATP [cytosol] + H2O [cytosol] + D Leucine [periplasm] → ADP [cytosol] + H+ [cytosol] + D Leucine [cytosol] + Phosphate [cytosol]

11. D Ornithine transport via ABC system  periplasm
   ATP [cytosol] + H2O [cytosol] + D-Ornithine [periplasm] → ADP [cytosol] + H+ [cytosol] + D-Ornithine [cytosol] + Phosphate [cytosol]
   Genes: AAFOLC_08160

12. D valine transport via ABC system  periplasm
   ATP [cytosol] + H2O [cytosol] + D Valine [periplasm] → ADP [cytosol] + H+ [cytosol] + Phosphate [cytosol] + D Valine [cytosol]
   Genes: AAFOLC_12280 and AAFOLC_13220 and AAFOLC_13235 and AAFOLC_13240 and AAFOLC_13250

13. L Glycinylglutamine  Gly Gln  transport via ABC system  periplasm
   ATP [cytosol] + L glycinylglutamine [periplasm] + H2O [cytosol] → ADP [cytosol] + L glycinylglutamine [cytosol] + H+ [cytosol] + Phosphate [cytosol]
   Genes: AAFOLC_10560 and AAFOLC_10570 and AAFOLC_17460

14. L Glycinylglutamate  Gly Glu  transport via ABC system  periplasm
   ATP [cytosol] + L glycinylglutamate [periplasm] + H2O [cytosol] → ADP [cytosol] + L glycinylglutamate [cytosol] + H+ [cytosol] + Phosphate [cytosol]
   Genes: AAFOLC_10560 and AAFOLC_10570 and AAFOLC_17460

15. L Glycinilglycine  Gly Gly  transport via ABC system  periplasm, EC 3.6.3.23
   ATP [cytosol] + Glycylglycine [periplasm] + H2O [cytosol] → ADP [cytosol] + Glycylglycine [cytosol] + H+ [cytosol] + Phosphate [cytosol]
   Genes: AAFOLC_10560 and AAFOLC_10570 and AAFOLC_17460

16. L Glycinylmethionine  Gly Met  transport via ABC system  periplasm
   ATP [cytosol] + L Glycinylmethionine [periplasm] + H2O [cytosol] → ADP [cytosol] + L Glycinylmethionine [cytosol] + H+ [cytosol] + Phosphate [cytosol]
   Genes: AAFOLC_10560 and AAFOLC_10570 and AAFOLC_17460

17. L Glycinilphenylalanin  Gly Phe  transport via ABC system  periplasm
   ATP [cytosol] + Glycylphenylalanine [periplasm] + H2O [cytosol] → ADP [cytosol] + Glycylphenylalanine [cytosol] + H+ [cytosol] + Phosphate [cytosol]
   Genes: AAFOLC_10560 and AAFOLC_10570 and AAFOLC_17460

18. L Glycinylserine  Gly Ser  transport via ABC system  periplasm
   ATP [cytosol] + L glycinylserine [periplasm] + H2O [cytosol] → ADP [cytosol] + L glycinylserine [cytosol] + H+ [cytosol] + Phosphate [cytosol]
   Genes: AAFOLC_10560 and AAFOLC_10570 and AAFOLC_17460

19. L Histidinylglycine  His Gly  transport via ABC system  periplasm
   ATP [cytosol] + H2O [cytosol] + L histidinylglycine [periplasm] → ADP [cytosol] + H+ [cytosol] + L histidinylglycine [cytosol] + Phosphate [cytosol]
   Genes: AAFOLC_10560 and AAFOLC_10570 and AAFOLC_17460

20. L Histidinylhistidine  His His  transport via ABC system  periplasm
   ATP [cytosol] + H2O [cytosol] + L histidinylhistidine [periplasm] → ADP [cytosol] + H+ [cytosol] + L histidinylhistidine [cytosol] + Phosphate [cytosol]
   Genes: AAFOLC_10560 and AAFOLC_10570 and AAFOLC_17460

21. L leucylleucine  leuleu  transport via ABC system  periplasm
   ATP [cytosol] + H2O [cytosol] + Leucylleucine [periplasm] → ADP [cytosol] + H+ [cytosol] + Leucylleucine [cytosol] + Phosphate [cytosol]
   Genes: AAFOLC_10560 and AAFOLC_10570 and AAFOLC_17460

22. Carbamoylputrescine transport via ABC system  periplasm
   N-Carbamoylputrescine [periplasm] + ATP [cytosol] + H2O [cytosol] → N-Carbamoylputrescine [cytosol] + ADP [cytosol] + H+ [cytosol] + Phosphate [cytosol]

23. Phenylacetaldehyde transport via ABC system  periplasm
   ATP [cytosol] + H2O [cytosol] + Phenylacetaldehyde [periplasm] → ADP [cytosol] + H+ [cytosol] + Phenylacetaldehyde [cytosol] + Phosphate [cytosol]
   Genes: AAFOLC_18485

24. Phenyl ethylamine transport via ABC system  periplasm
   ATP [cytosol] + H2O [cytosol] + Phenethylamine [periplasm] → ADP [cytosol] + H+ [cytosol] + Phenethylamine [cytosol] + Phosphate [cytosol]
   Genes: AAFOLC_18485

25. Siroheme transport via ABC system  periplasm to cytosol
   ATP [cytosol] + H2O [cytosol] + Siroheme [periplasm] → ADP [cytosol] + H+ [cytosol] + Phosphate [cytosol] + Siroheme [cytosol]
   Genes: AAFOLC_08385 and AAFOLC_17325 and AAFOLC_17330

26. Urea transport via ABC system (periplasm)
   ATP [cytosol] + H2O [cytosol] + Urea [periplasm] → ADP [cytosol] + H+ [cytosol] + Phosphate [cytosol] + Urea [cytosol]
   Genes: (AAFOLC_08785 and AAFOLC_11090) or (AAFOLC_17155 and AAFOLC_17160 and AAFOLC_17165 and AAFOLC_17170 and AAFOLC_17175)

27. Pentanesulfonate transport via ABC system  periplasm
   ATP [cytosol] + H2O [cytosol] + Pentanesulfonate [periplasm] → ADP [cytosol] + H+ [cytosol] + Pentanesulfonate [cytosol] + Phosphate [cytosol]
   Genes: (AAFOLC_11255 and AAFOLC_13370) or (AAFOLC_01820 and AAFOLC_19670 and AAFOLC_19675)

Subsystem: Transport, ABC system